One subsystem of SGB_021 (petemeng/metagenomics-best-practices), a genome-scale metabolic model of an organism or community that the file does not name: 6 reactions and 3 genes.

1. L-Glutamate 5-semialdehyde:NAD+ oxidoreductase, EC 1.2.1.88
   H2O + NAD + L-Glutamate5-semialdehyde => 2 H+ + NADH + L-Glutamate  (cytosol)
   Genes: SGB_021__k141_15625_26 or SGB_021__k141_40548_2 or SGB_021__k141_45155_50
   KEGG R00245; MetaNetX MNXR103352

2. (S)-1-pyrroline-5-carboxylate:NAD+ oxidoreductase, EC 1.2.1.88
   2 H2O + NAD + 1-Pyrroline-5-carboxylate => H+ + NADH + L-Glutamate  (cytosol)
   Genes: SGB_021__k141_15625_26 or SGB_021__k141_40548_2 or SGB_021__k141_45155_50
   KEGG R00707; MetaNetX MNXR102301

3. (S)-1-pyrroline-5-carboxylate:NADP+ oxidoreductase, EC 1.2.1.88
   2 H2O + NADP + 1-Pyrroline-5-carboxylate => H+ + NADPH + L-Glutamate  (cytosol)
   Genes: SGB_021__k141_15625_26 or SGB_021__k141_40548_2 or SGB_021__k141_45155_50
   KEGG R00708; MetaNetX MNXR106651

4. L-1-Pyrroline-3-hydroxy-5-carboxylate:NAD+ oxidoreductase, EC 1.2.1.88
   2 H2O + NAD + 3-Hydroxy-L-1-pyrroline-5-carboxylate <=> H+ + NADH + 4-Hydroxy-L-glutamate  (cytosol)
   Genes: SGB_021__k141_15625_26 or SGB_021__k141_40548_2 or SGB_021__k141_45155_50

5. L-1-Pyrroline-3-hydroxy-5-carboxylate:NADP+ oxidoreductase, EC 1.2.1.88
   2 H2O + NADP + 3-Hydroxy-L-1-pyrroline-5-carboxylate <=> H+ + NADPH + 4-Hydroxy-L-glutamate  (cytosol)
   Genes: SGB_021__k141_15625_26 or SGB_021__k141_40548_2 or SGB_021__k141_45155_50

6. L-erythro-4-Hydroxyglutamate:NAD+ oxidoreductase, EC 1.2.1.88
   2 H+ + NADH + 4-Hydroxy-L-glutamate <=> H2O + NAD + L-4-Hydroxyglutamatesemialdehyde  (cytosol)
   Genes: SGB_021__k141_15625_26 or SGB_021__k141_40548_2 or SGB_021__k141_45155_50

Subsystem: L-arginine degradation I (arginase pathway)